One subsystem of iAC560modified (desmondlun/MOST), a genome-scale metabolic model of Leishmania major strain Friedlin: 71 reactions and 47 genes.

1. Adenosine deaminase, EC 3.5.4.4
   Adenosine + H + H2O → Inosine + Ammonium  (cytosol)
   Genes: LmjF35.2160 or LmjF33.0235

2. purine nucleosidase (inosine), EC 3.2.2.1
   H2O + Inosine → Hypoxanthine + D Ribose  (cytosol)
   Genes: LmjF29.2800

3. purine-nucleoside phosphorylase (Deoxyinosine), EC 2.4.2.1
   Deoxyinosine + Phosphate ⇌ 2 Deoxy D ribose 1 phosphate + Hypoxanthine  (cytosol)

4. phosphopentomutase (deoxyribose), EC 5.4.2.7
   2 Deoxy D ribose 1 phosphate ⇌ 2 Deoxy D ribose 5 phosphate  (cytosol)

5. Adenosine deaminase, EC 3.5.4.4
   Adenosine + H + H2O → Inosine + Ammonium  (endoplasmic_Reticulum)
   Genes: LmjF35.2160 or LmjF33.0235

6. Adenosine deaminase, EC 3.5.4.4
   Adenosine + H + H2O → Inosine + Ammonium  (glycosome)
   Genes: LmjF35.2160 or LmjF33.0235

7. Adenosine deaminase, EC 3.5.4.4
   Adenosine + H + H2O → Inosine + Ammonium  (mitochondria)
   Genes: LmjF33.0235 or LmjF35.2160

8. adenylate kinase, EC 2.7.4.3
   AMP + ATP ⇌ 2 ADP  (cytosol)
   Genes: (LmjF34.0110 and LmjF34.0120) or LmjF04.0960

9. adenylate kinase, EC 2.7.4.3
   AMP + ATP ⇌ 2 ADP  (flagellum)
   Genes: LmjF21.1250 or LmjF16.0020

10. adenylate kinase, EC 2.7.4.3
   AMP + ATP ⇌ 2 ADP  (glycosome)
   Genes: LmjF36.1360 or LmjF25.2370

11. adenylate kinase, mitochondrial, EC 2.7.4.3
   AMP + ATP ⇌ 2 ADP  (mitochondria)

12. adenylate cyclase, EC 4.6.1.1
   ATP → cAMP + Diphosphate  (cytosol)
   Genes: LmjF17.0190 and LmjF17.0237 and LmjF05.1220 and LmjF28.0090 and LmjF17.0230 and LmjF17.0235 and LmjF17.0200 and LmjF36.3180

13. adenosine kinase, EC 2.7.1.20
   Adenosine + ATP ⇌ ADP + AMP + H  (cytosol)
   Genes: LmjF30.0880 or LmjF34.3600 or LmjF30.0890

14. adenosine kinase, EC 2.7.1.20
   Adenosine + ATP ⇌ ADP + AMP + H  (endoplasmic_Reticulum)
   Genes: LmjF30.0880 or LmjF34.3600 or LmjF30.0890

15. adenosine kinase, EC 2.7.1.20
   Adenosine + ATP ⇌ ADP + AMP + H  (glycosome)
   Genes: LmjF30.0880 or LmjF34.3600 or LmjF30.0890

16. adenosine kinase, EC 2.7.1.20
   Adenosine + ATP ⇌ ADP + AMP + H  (mitochondria)
   Genes: LmjF30.0880 or LmjF30.0890 or LmjF34.3600

17. adenylosuccinate lyase, EC 4.3.2.2
   S 2 5 Amino 1 5 phospho D ribosyl imidazole 4 carboxamidosuccinate ⇌ 5 Amino 1 5 Phospho D ribosyl imidazole 4 carboxamide + Fumarate  (cytosol)
   Genes: LmjF04.0460

18. 1-(5'-Phosphoribosyl)-5-amino-4-imidazolecarboxamide:pyrophosphate phosphoribosyltransferase, EC 2.4.2.7
   5 Amino 1 5 Phospho D ribosyl imidazole 4 carboxamide + Diphosphate ⇌ 5 Amino 4 imidazolecarboxyamide + 5 Phospho alpha D ribose 1 diphosphate  (cytosol)
   Genes: LmjF26.0140

19. adenine phosphoribosyltransferase, EC 2.4.2.7
   Adenine + 5 Phospho alpha D ribose 1 diphosphate ⇌ AMP + Diphosphate  (cytosol)
   Genes: LmjF26.0140

20. guanine phosphoribosyltransferase, EC 2.4.2.7
   Guanine + 5 Phospho alpha D ribose 1 diphosphate ⇌ GMP + Diphosphate  (cytosol)
   Genes: LmjF26.0140

21. guanylate kinase (GMP:ATP), EC 2.7.4.8
   ATP + GMP ⇌ ADP + GDP  (cytosol)
   Genes: LmjF33.1090 or LmjF36.2260

22. adenylsuccinate lyase, EC 4.3.2.2
   N6 1 2 Dicarboxyethyl AMP ⇌ AMP + Fumarate  (cytosol)
   Genes: LmjF04.0460

23. adenylosuccinate synthetase, EC 6.3.4.4
   L Aspartate + GTP + IMP → N6 1 2 Dicarboxyethyl AMP + GDP + 2 H + Phosphate  (cytosol)
   Genes: LmjF13.1190

24. Adenosine monophosphate deaminase, EC 3.5.4.6
   AMP + H2O ⇌ IMP + Ammonia  (glycosome)
   Genes: LmjF04.0280 or LmjF13.0980 or LmjF32.2550 or LmjF35.4800

25. IMP dehydrogenase, glycosome, EC 1.1.1.205
   H2O + IMP + NAD+ → H + Nicotinamide adenine dinucleotide reduced + Xanthosine 5 phosphate  (glycosome)
   Genes: LmjF17.0725 or LmjF19.1560

26. xanthine phosphoribosyltransferase, EC 2.4.2.22
   5 Phospho alpha D ribose 1 diphosphate + Xanthine ⇌ Diphosphate + Xanthosine 5 phosphate  (glycosome)
   Genes: LmjF21.0850

27. ATP maintenance requirment, EC 3.6.1.15
   ATP + H2O → ADP + H + Phosphate  (cytosol)
   Genes: LmjF36.4630

28. Deoxyadenosine deaminase, EC 3.5.4.4
   Deoxyadenosine + H2O ⇌ Deoxyinosine + Ammonia  (cytosol)
   Genes: LmjF35.2160 or LmjF33.0235

29. deoxyadenylate kinase, EC 2.7.4.11
   ATP + dAMP ⇌ ADP + dADP  (flagellum)
   Genes: LmjF21.1250 or LmjF16.0020

30. deoxyadenylate kinase, EC 2.7.4.11
   ATP + dAMP ⇌ ADP + dADP  (glycosome)
   Genes: LmjF25.2370 or LmjF36.1360

31. deoxyadenylate kinase, EC 2.7.4.11
   ATP + dAMP ⇌ ADP + dADP  (mitochondria)

32. deoxyadenosine kinase, EC 2.7.1.76
   ATP + Deoxyadenosine → ADP + dAMP + H  (cytosol)

33. deoxyadenylate kinase, EC 2.7.4.11
   ATP + dAMP ⇌ ADP + dADP  (cytosol)
   Genes: (LmjF34.0110 and LmjF34.0120) or LmjF04.0960

34. nucleoside-diphosphate kinase (ATP:dADP), EC 2.7.4.6
   ATP + dADP ⇌ ADP + dATP  (cytosol)
   Genes: LmjF35.3870 and LmjF32.2950

35. deoxyguanylate kinase (dGMP:ATP), EC 2.7.4.8
   ATP + dGMP ⇌ ADP + dGDP  (cytosol)
   Genes: LmjF33.1090 or LmjF36.2260

36. nucleoside-diphosphate kinase (ATP:dGDP), EC 2.7.4.6
   ATP + dGDP ⇌ ADP + dGTP  (cytosol)
   Genes: LmjF35.3870 and LmjF32.2950

37. deoxyguanylate kinase (dGMP:ATP), EC 2.7.4.8
   ATP + dGMP ⇌ ADP + dGDP  (endoplasmic_Reticulum)
   Genes: LmjF33.1090 or LmjF36.2260

38. Guanosine 3'-diphosphate 5'-triphosphate 5'-phosphohydrolase, EC 3.6.1.11
   Guanosine 3 diphosphate 5 triphosphate + H2O ⇌ Guanosine 3 5 bis diphosphate + H + Phosphate  (cytosol)
   Genes: LmjF01.0310

39. Guanosine 3'-diphosphate 5'-triphosphate 5'-phosphohydrolase, acidocalcisomal, EC 3.6.1.11
   Guanosine 3 diphosphate 5 triphosphate + H2O ⇌ Guanosine 3 5 bis diphosphate + H + Phosphate  (acidocalcisome)
   Genes: LmjF01.0310

40. guanylate kinase (GMP:ATP), EC 2.7.4.8
   ATP + GMP ⇌ ADP + GDP  (endoplasmic_Reticulum)
   Genes: LmjF36.2260 or LmjF33.1090

41. GMP synthase (glutamine-hydrolysing), EC 6.3.5.2
   ATP + L Glutamine + H2O + Xanthosine 5 phosphate → AMP + L Glutamate + GMP + 2 H + Diphosphate  (cytosol)
   Genes: LmjF22.0110

42. GTP pyrophosphate-lyase (cyclizing), EC 4.6.1.1
   GTP ⇌ 3 5 Cyclic GMP + Diphosphate  (cytosol)
   Genes: LmjF17.0190 and LmjF17.0237 and LmjF05.1220 and LmjF28.0090 and LmjF17.0230 and LmjF17.0235 and LmjF17.0200 and LmjF36.3180

43. nucleoside-diphosphate kinase (ATP:GDP), EC 2.7.4.6
   ATP + GDP ⇌ ADP + GTP  (cytosol)
   Genes: LmjF35.3870 and LmjF32.2950

44. nucleoside-diphophate kinase (ATP:IDP), EC 2.7.4.6
   ATP + dIDP + H ⇌ ADP + dITP  (cytosol)
   Genes: LmjF35.3870 and LmjF32.2950

45. nucleoside-diphosphate kinase (ATP:UDP), EC 2.7.4.6
   ATP + UDP ⇌ ADP + UTP  (cytosol)
   Genes: LmjF35.3870 and LmjF32.2950

46. nucleoside-diphosphate kinase (ATP:CDP), EC 2.7.4.6
   ATP + CDP ⇌ ADP + CTP  (cytosol)
   Genes: LmjF35.3870 and LmjF32.2950

47. nucleoside-diphosphate kinase (ATP:dTDP), EC 2.7.4.6
   ATP + dTDP ⇌ ADP + dTTP  (cytosol)
   Genes: LmjF35.3870 and LmjF32.2950

48. nucleoside-diphosphate kinase (ATP:dUDP), EC 2.7.4.6
   ATP + dUDP ⇌ ADP + dUTP  (cytosol)
   Genes: LmjF35.3870 and LmjF32.2950

49. nucleoside-diphosphate kinase (ATP:dCDP), EC 2.7.4.6
   ATP + dCDP ⇌ ADP + dCTP  (cytosol)
   Genes: LmjF35.3870 and LmjF32.2950

50. nucleoside-diphophate kinase (ATP:IDP), EC 2.7.4.6
   ATP + IDP ⇌ ADP + ITP  (cytosol)
   Genes: LmjF35.3870 and LmjF32.2950

51. nucleoside-diphosphate kinase (ATP:GDP), EC 2.7.4.6
   ATP + GDP ⇌ ADP + GTP  (nucleus)
   Genes: LmjF35.3870 and LmjF32.2950

52. nucleoside-diphophate kinase (ATP:IDP), EC 2.7.4.6
   ATP + dIDP + H ⇌ ADP + dITP  (nucleus)
   Genes: LmjF35.3870 and LmjF32.2950

53. nucleoside-diphosphate kinase (ATP:UDP), EC 2.7.4.6
   ATP + UDP ⇌ ADP + UTP  (nucleus)
   Genes: LmjF35.3870 and LmjF32.2950

54. nucleoside-diphosphate kinase (ATP:CDP), EC 2.7.4.6
   ATP + CDP ⇌ ADP + CTP  (nucleus)
   Genes: LmjF35.3870 and LmjF32.2950

55. nucleoside-diphosphate kinase (ATP:dTDP), EC 2.7.4.6
   ATP + dTDP ⇌ ADP + dTTP  (nucleus)
   Genes: LmjF35.3870 and LmjF32.2950

56. nucleoside-diphophate kinase (ATP:IDP), EC 2.7.4.6
   ATP + IDP ⇌ ADP + ITP  (nucleus)
   Genes: LmjF35.3870 and LmjF32.2950

57. purine nucleosidase (adenosine), EC 3.2.2.1
   Adenosine + H2O → Adenine + D Ribose  (cytosol)
   Genes: LmjF29.2800

58. purine nucleosidase (guanosine), EC 3.2.2.1
   Guanosine + H2O → Guanine + D Ribose  (cytosol)
   Genes: LmjF29.2800

59. guanine deaminase, EC 3.5.4.3
   Guanine + H + H2O → Ammonium + Xanthine  (cytosol)
   Genes: LmjF29.0867

60. purine nucleosidase (xanthosine), EC 3.2.2.1
   H2O + Xanthosine → D Ribose + Xanthine  (cytosol)
   Genes: LmjF29.2800

61. phosphoribosylpyrophosphate synthetase, EC 2.7.6.1
   ATP + alpha D Ribose 5 phosphate → AMP + H + 5 Phospho alpha D ribose 1 diphosphate  (cytosol)
   Genes: LmjF08.1130 or LmjF08.0510

62. phosphoribosylpyrophosphate synthetase, EC 2.7.6.1
   ATP + alpha D Ribose 5 phosphate → AMP + H + 5 Phospho alpha D ribose 1 diphosphate  (glycosome)
   Genes: LmjF36.5390 or LmjF33.1930

63. hypoxanthine phosphoribosyltransferase (Hypoxanthine), EC 2.4.2.8
   Hypoxanthine + 5 Phospho alpha D ribose 1 diphosphate → IMP + Diphosphate  (glycosome)
   Genes: LmjF21.0845

64. ribonucleoside-diphosphate reductase, nuclear (tryparedoxin), EC 1.17.4.1
   ADP + Reduced tryparedoxin → dADP + H2O + Oxidized tryparedoxin  (nucleus)
   Genes: (LmjF22.1290 and LmjF28.0890) or (LmjF27.2050 and LmjF28.0890)

65. nucleoside-diphosphate kinase (ATP:dADP), EC 2.7.4.6
   ATP + dADP ⇌ ADP + dATP  (nucleus)
   Genes: LmjF35.3870 and LmjF32.2950

66. ribonucleoside-diphosphate reductase (GDP), nuclear (tryparedoxin), EC 1.17.4.1
   GDP + Reduced tryparedoxin → dGDP + H2O + Oxidized tryparedoxin  (nucleus)
   Genes: (LmjF22.1290 and LmjF28.0890) or (LmjF27.2050 and LmjF28.0890)

67. nucleoside-diphosphate kinase (ATP:dGDP), EC 2.7.4.6
   ATP + dGDP ⇌ ADP + dGTP  (nucleus)
   Genes: LmjF35.3870 and LmjF32.2950

68. ribonucleoside-diphosphate reductase (CDP), nuclear (tryparedoxin), EC 1.17.4.1
   CDP + Reduced tryparedoxin → dCDP + H2O + Oxidized tryparedoxin  (nucleus)
   Genes: (LmjF22.1290 and LmjF28.0890) or (LmjF27.2050 and LmjF28.0890)

69. nucleoside-diphosphate kinase (ATP:dCDP), EC 2.7.4.6
   ATP + dCDP ⇌ ADP + dCTP  (nucleus)
   Genes: LmjF35.3870 and LmjF32.2950

70. ribonucleoside-diphosphate reductase (UDP), nuclear (tryparedoxin), EC 1.17.4.1
   Reduced tryparedoxin + UDP → dUDP + H2O + Oxidized tryparedoxin  (nucleus)
   Genes: (LmjF22.1290 and LmjF28.0890) or (LmjF27.2050 and LmjF28.0890)

71. nucleoside-diphosphate kinase (ATP:dUDP), EC 2.7.4.6
   ATP + dUDP ⇌ ADP + dUTP  (nucleus)
   Genes: LmjF35.3870 and LmjF32.2950

Genes: LmjF35.2160, LmjF33.0235, LmjF34.0110, LmjF34.0120, LmjF04.0960, LmjF21.1250, LmjF16.0020, LmjF36.1360, LmjF25.2370, LmjF17.0190, LmjF17.0237, LmjF05.1220, LmjF28.0090, LmjF17.0230, LmjF17.0235, LmjF17.0200, LmjF36.3180, LmjF30.0880, LmjF34.3600, LmjF30.0890, LmjF26.0140, LmjF04.0460, LmjF13.1190, LmjF04.0280, LmjF13.0980, LmjF32.2550, LmjF35.4800, LmjF36.4630, LmjF33.1090, LmjF36.2260, LmjF01.0310, LmjF22.0110, LmjF29.0867, LmjF21.0845, LmjF17.0725, LmjF19.1560, LmjF35.3870, LmjF32.2950, LmjF29.2800, LmjF08.1130, LmjF08.0510, LmjF36.5390, LmjF33.1930, LmjF22.1290, LmjF28.0890, LmjF27.2050, LmjF21.0850

Subsystem: *Purine Metabolism